GCF_900114575.1 (pascalaldo/bigg_models_data): Galactose metabolism
Organism: an organism or community that the file does not name
5 reactions and 5 genes.
The model file names no subsystems; reactions are grouped by the subsystem or pathway that their identifiers have in BiGG, VMH, KEGG or MetaCyc, so a group may be only a fragment of its pathway.

1. Galactose-6-phosphate isomerase (GAL6PI)
   D-Galactose 6-phosphate <-> D-Tagatose 6-phosphate  (cytosol)
   Genes: CLOINNGCF_900114575_17180
   MetaNetX MNXR99928

2. CT6PT
   CTP + D-Tagatose 6-phosphate -> CDP + H+ + D-Tagatose 1,6-biphosphate  (cytosol)
   Genes: CLOINNGCF_900114575_05775

3. IT6PT
   ITP + D-Tagatose 6-phosphate -> H+ + IDP + D-Tagatose 1,6-biphosphate  (cytosol)
   Genes: CLOINNGCF_900114575_01740

4. UT6PT
   D-Tagatose 6-phosphate + UTP -> H+ + D-Tagatose 1,6-biphosphate + UDP  (cytosol)
   Genes: CLOINNGCF_900114575_05775

5. Aldose 1-epimerase (galactose) (GALM2), EC 5.1.3.3
   Beta D-Galactose -> D-Galactose  (cytosol)
   Genes: CLOINNGCF_900114575_04355 or CLOINNGCF_900114575_18770
   Rhea 28675, 28676; MetaNetX MNXR99987

Genes: CLOINNGCF_900114575_05775, CLOINNGCF_900114575_17180, CLOINNGCF_900114575_04355, CLOINNGCF_900114575_18770, CLOINNGCF_900114575_01740